Ubiquinone and other terpenoid-quinone biosynthesis in an organism or community that the file does not name
Subsystem of Vibrionaceae_NWS_MAG_00017__testmultiplegenomes_RAST_fbamodel_SEED_model (TheMEMOLab/SalmonMicrobialGenomeAtlas_SMGA), a genome-scale metabolic model of an organism or community that the file does not name. It holds 17 reactions and 17 genes.
The model file names no subsystems; reactions are grouped by the subsystem or pathway that their identifiers have in BiGG, VMH, KEGG or MetaCyc, so a group may be only a fragment of its pathway.

1. L-Tyrosine:2-oxoglutarate aminotransferase, EC 2.6.1.1, 2.6.1.5, 2.6.1.57
   2-Oxoglutarate + L-Tyrosine <-> L-Glutamate + p-hydroxyphenylpyruvate  (cytosol_0)
   Genes: (Vibrionaceae_NWS_MAG_00017__testmultiplegenomes.RAST.CDS.2872 or Vibrionaceae_NWS_MAG_00017__testmultiplegenomes.RAST.CDS.2784) or Vibrionaceae_NWS_MAG_00017__testmultiplegenomes.RAST.CDS.2670

2. chorismate pyruvate-lyase (4-hydroxybenzoate-forming), EC 4.1.3.40
   Chorismate -> Pyruvate + 4-Hydroxybenzoate  (cytosol_0)
   Genes: Vibrionaceae_NWS_MAG_00017__testmultiplegenomes.RAST.CDS.2094

3. solanesyl-diphosphate:4-hydroxybenzoate nonaprenyltransferase, EC 2.5.1.39
   4-Hydroxybenzoate + Solanesyl diphosphate -> PPi + H+ + Nonaprenyl-4-hydroxybenzoate  (cytosol_0)
   Genes: Vibrionaceae_NWS_MAG_00017__testmultiplegenomes.RAST.CDS.2095

4. all trans octaprenyl diphosphate 4 hydroxybenzoate 3 octaprenyltransferase, EC 2.5.1.-, 2.5.1.39
   4-Hydroxybenzoate + Farnesylfarnesylgeraniol -> PPi + H+ + 3-Octaprenyl-4-hydroxybenzoate  (cytosol_0)
   Genes: Vibrionaceae_NWS_MAG_00017__testmultiplegenomes.RAST.CDS.2095

5. 3 octaprenyl 4 hydroxybenzoate carboxy lyase, EC 4.1.1.-
   H+ + 3-Octaprenyl-4-hydroxybenzoate -> CO2 + 2-Octaprenylphenol  (cytosol_0)
   Genes: Vibrionaceae_NWS_MAG_00017__testmultiplegenomes.RAST.CDS.2036

6. rxn03394, EC 1.14.13.-
   NADPH + O2 + H+ + 2-Octaprenylphenol -> H2O + NADP + 2-Octaprenyl-6-hydroxyphenol  (cytosol_0)
   Genes: Vibrionaceae_NWS_MAG_00017__testmultiplegenomes.RAST.CDS.1895

7. S adenosyl L methionine 3 all trans octaprenylbenzene 1 2 diol 2 O methyltransferase, EC 2.1.1.222
   S-Adenosyl-L-methionine + 2-Octaprenyl-6-hydroxyphenol <-> S-Adenosyl-homocysteine + H+ + 2-Octaprenyl-6-methoxyphenol  (cytosol_0)
   Genes: Vibrionaceae_NWS_MAG_00017__testmultiplegenomes.RAST.CDS.2742 or Vibrionaceae_NWS_MAG_00017__testmultiplegenomes.RAST.CDS.2742

8. 3-demethylubiquinone-9 3-o-methyltransferase, EC 2.1.1.64
   S-Adenosyl-L-methionine + 2-Octaprenyl-3-methyl-5-hydroxy-6-methoxy-1,4-benzoquinone <-> S-Adenosyl-homocysteine + H+ + Ubiquinone-8  (cytosol_0)
   Genes: Vibrionaceae_NWS_MAG_00017__testmultiplegenomes.RAST.CDS.2742 or Vibrionaceae_NWS_MAG_00017__testmultiplegenomes.RAST.CDS.2742

9. rxn03396, EC 1.14.13.-
   NADPH + O2 + 2-Octaprenyl-6-methoxyphenol -> H2O + NADP + H+ + 2-Octaprenyl-6-methoxy-1,4-benzoquinone  (cytosol_0)
   Genes: Vibrionaceae_NWS_MAG_00017__testmultiplegenomes.RAST.CDS.1896

10. rxn03397_c0, EC 2.1.1.201
   S-Adenosyl-L-methionine + 2-Octaprenyl-6-methoxy-1,4-benzoquinone -> S-Adenosyl-homocysteine + H+ + 2-Octaprenyl-3-methyl-6-methoxy-1,4-benzoquinone  (cytosol_0)
   Genes: Vibrionaceae_NWS_MAG_00017__testmultiplegenomes.RAST.CDS.1909

11. 2 Octaprenyl 3 methyl 6 methoxy 1 4 benzoquinone NADPH2 oxygen oxidoreductase, EC 1.14.13.-
   NADPH + O2 + H+ + 2-Octaprenyl-3-methyl-6-methoxy-1,4-benzoquinone -> H2O + NADP + 2-Octaprenyl-3-methyl-5-hydroxy-6-methoxy-1,4-benzoquinone  (cytosol_0)
   Genes: Vibrionaceae_NWS_MAG_00017__testmultiplegenomes.RAST.CDS.686

12. Chorismate hydroxymutase, EC 5.4.4.2, 5.4.99.6
   Chorismate <-> Isochorismate  (cytosol_0)
   Genes: Vibrionaceae_NWS_MAG_00017__testmultiplegenomes.RAST.CDS.2204 or Vibrionaceae_NWS_MAG_00017__testmultiplegenomes.RAST.CDS.2204

13. 2 succinyl 5 enolpyruvyl 6 hydroxy 3 cyclohexene 1 carboxylate synthase, EC 2.2.1.9
   2-Oxoglutarate + H+ + Isochorismate -> CO2 + 2-Succinyl-5-enolpyruvyl-6-hydroxy-3-cyclohexene-1-carboxylate  (cytosol_0)
   Genes: Vibrionaceae_NWS_MAG_00017__testmultiplegenomes.RAST.CDS.2205

14. 2-succinyl-6-hydroxy-2,4-cyclohexadiene-1-carboxylate synthase, EC 4.2.99.20
   2-Succinyl-5-enolpyruvyl-6-hydroxy-3-cyclohexene-1-carboxylate -> Pyruvate + SHCHC  (cytosol_0)
   Genes: Vibrionaceae_NWS_MAG_00017__testmultiplegenomes.RAST.CDS.2697

15. 1R 6R 6 hydroxy 2 succinylcyclohexa 2 4 diene 1 carboxylate hydrolyase 2 succinylbenzoate forming, EC 4.2.1.113
   SHCHC -> H2O + Succinylbenzoate  (cytosol_0)
   Genes: Vibrionaceae_NWS_MAG_00017__testmultiplegenomes.RAST.CDS.2695

16. O-Succinylbenzoate:CoA ligase (AMP-forming), EC 6.2.1.26
   ATP + CoA + Succinylbenzoate -> PPi + AMP + H+ + Succinylbenzoyl-CoA  (cytosol_0)
   Genes: Vibrionaceae_NWS_MAG_00017__testmultiplegenomes.RAST.CDS.2694

17. 4 2 carboxyphenyl 4 oxobutanoyl CoA dehydratase cyclizing, EC 4.1.3.36
   H+ + Succinylbenzoyl-CoA -> H2O + 1,4-Dihydroxy-2-naphthoyl-CoA  (cytosol_0)
   Genes: Vibrionaceae_NWS_MAG_00017__testmultiplegenomes.RAST.CDS.2696